Cardiolipin Biosynthesis CL(18:0/20:5(5Z,8Z,11Z,14Z,17Z)/22:5(7Z,10Z,13Z,16Z,19Z)/20:3(11Z,14Z,17Z)) (SMP0651175)

Organism: Rattus norvegicus
Category: Metabolite Pathway / Metabolic

Summary:
Cardiolipin (CL) is an important component of the inner mitochondrial membrane where it constitutes about 20% of the total lipid composition. It is essential for the optimal function of numerous enzymes that are involved in mitochondrial energy metabolism (Wikipedia). Cardiolipin biosynthesis occurs mainly in the mitochondria, but there also exists an alternative synthesis route for CDP-diacylglycerol that takes place in the endoplasmic reticulum. This second route may supplement this pathway. All membrane-localized enzymes are coloured dark green in the image. First, dihydroxyacetone phosphate (or glycerone phosphate) from glycolysis is used by the cytosolic enzyme glycerol-3-phosphate dehydrogenase [NAD(+)] to synthesize sn-glycerol 3-phosphate. Second, the mitochondrial outer membrane enzyme glycerol-3-phosphate acyltransferase esterifies an acyl-group to the sn-1 position of sn-glycerol 3-phosphate to form 1-acyl-sn-glycerol 3-phosphate (lysophosphatidic acid or LPA). Third, the enzyme 1-acyl-sn-glycerol-3-phosphate acyltransferase converts LPA into phosphatidic acid (PA or 1,2-diacyl-sn-glycerol 3-phosphate) by esterifying an acyl-group to the sn-2 position of the glycerol backbone. PA is then transferred to the inner mitochondrial membrane to continue cardiolipin synthesis. Fourth, magnesium-dependent phosphatidate cytidylyltransferase catalyzes the conversion of PA into CDP-diacylglycerol. Fifth, CDP-diacylglycerol--glycerol-3-phosphate 3-phosphatidyltransferase synthesizes phosphatidylglycerophosphate (PGP). Sixth, phosphatidylglycerophosphatase and protein-tyrosine phosphatase dephosphorylates PGP to form phosphatidylglycerol (PG). Last, cardiolipin synthase catalyzes the synthesis of cardiolipin by transferring a phosphatidyl group from a second CDP-diacylglycerol to PG. It requires a divalent metal cation cofactor.

References:
PMID 15057822, PMID 22673903, PMID 15489334, PMID 15632090